SRR9206317.asm1 (Gibbons-Lab/2021_microbiome_course_data): Xenobiotic tolerance
Organism: an organism or community that the file does not name
11 reactions and 3 genes.
The model file names no subsystems; reactions are grouped by the subsystem or pathway that their identifiers have in BiGG, VMH, KEGG or MetaCyc, so a group may be only a fragment of its pathway.

1. TNT nitroreductase 4 Hydroxylamino 2 6 dinitrotoluene (TNTR1)
   H+ + 2 NADPH + 2 4 6 Trinitrotoluene -> 4 Hydroxylamino 2 6 dinitrotoluene + H2O + 2 NADP+  (cytosol)
   Genes: k141_22_116

2. 2 4 6 dinitrotoluene meisenheimer dihydrideTNT derived hydroxylamines condensation (TNTHAC1)
   4 Hydroxylamino 2 6 dinitrotoluene + 2 4 6 trinitrotoluene Meisenheimer dihydride complex -> N N bis 3 5 dinitrotolyl amine + H2O + Nitrite  (cytosol)
   Genes: none (spontaneous)

3. N N bis 3 5 dinitrotolyl  amine extrusion pump (DNTAep)
   N N bis 3 5 dinitrotolyl amine [cytosol] + H+ [periplasm] -> N N bis 3 5 dinitrotolyl amine [extracellular space] + H+ [cytosol]
   Genes: k141_26_71 and k141_43_47

4. TNT nitroreductase 4 Hydroxylamino 2 6 dinitrotoluene (TNTR1x)
   H+ + 2 NADH + 2 4 6 Trinitrotoluene -> 4 Hydroxylamino 2 6 dinitrotoluene + H2O + 2 NAD+  (cytosol)
   Genes: k141_22_116

5. TNT nitroreductase 2 Hydroxylamino 4 6 dinitrotoluene (TNTR2)
   H+ + 2 NADPH + 2 4 6 Trinitrotoluene -> 2 Hydroxylamino 4 6 dinitrotoluene + H2O + 2 NADP+  (cytosol)
   Genes: k141_22_116

6. 2 4 6 dinitrotoluene meisenheimer dihydrideTNT derived hydroxylamines condensation (TNTHAC2)
   2 Hydroxylamino 4 6 dinitrotoluene + 2 4 6 trinitrotoluene Meisenheimer dihydride complex -> N 2 methyl 3 5 dinitrophenyl 4 methyl 3 5 dinitroaniline + H2O + Nitrite  (cytosol)
   Genes: none (spontaneous)

7. N  2 methyl 3 5 dinitrophenyl  4 methyl 3 5 dinitroaniline extrusion pump (MDNTHAep)
   N 2 methyl 3 5 dinitrophenyl 4 methyl 3 5 dinitroaniline [cytosol] + H+ [periplasm] -> N 2 methyl 3 5 dinitrophenyl 4 methyl 3 5 dinitroaniline [extracellular space] + H+ [cytosol]
   Genes: k141_26_71 and k141_43_47

8. TNT nitroreductase 2 Hydroxylamino 4 6 dinitrotoluene (TNTR2x)
   H+ + 2 NADH + 2 4 6 Trinitrotoluene -> 2 Hydroxylamino 4 6 dinitrotoluene + H2O + 2 NAD+  (cytosol)
   Genes: k141_22_116

9. TNT nitroreductase Meisenheimer monohydride complex forming (TNTR3)
   H+ + NADPH + 2 2 4 6 Trinitrotoluene -> NADP+ + 2 2 4 6 Trinitrotoluene Meisenheimer monohydride complex  (cytosol)

10. TNT nitroreductase Meisenheimer dihydride complex forming (TNTR4)
   H+ + NADPH + 2 2 4 6 Trinitrotoluene Meisenheimer monohydride complex -> NADP+ + 2 2 4 6 trinitrotoluene Meisenheimer dihydride complex  (cytosol)

11. 2 4 6 trinitrotoluene extrusion pump (TNTep)
   H+ [periplasm] + 2 4 6 Trinitrotoluene [cytosol] -> H+ [cytosol] + 2 4 6 Trinitrotoluene [extracellular space]
   Genes: k141_26_71 and k141_43_47

Genes: k141_26_71, k141_43_47, k141_22_116